Metabolic pathways - Photobacterium sp. CCB-ST2H9 (part 2 of 6)
KEGG pathway phot01100
Organism: Photobacterium sp. CCB-ST2H9 (Prokaryotes > Bacteria > other Gammaproteobacteria > Photobacterium)
Genes are placed on KEGG's reference pathway by orthology. The organism may not use every step.
Only part of this genome's gene assignments is listed here.

De novo purine biosynthesis, PRPP + glutamine => IMP (module M00048, complete in this genome)
Step 11: 1-(5'-Phosphoribosyl)-5-formamido-4-imidazolecarboxamide <=> IMP. IMP + H2O <=> 1-(5'-Phosphoribosyl)-5-formamido-4-imidazolecarboxamide (R01127, EC 3.5.4.10). Catalysed by phosphoribosylaminoimidazolecarboxamide formyltransferase / IMP cyclohydrolase: purH.

Cobalamin biosynthesis, cobyrinate a,c-diamide => cobalamin (module M00122, complete in this genome)
Step 1: Cob(II)yrinate a,c diamide <=> Adenosyl cobyrinate a,c diamide. 2 ATP + 2 Cob(II)yrinate a,c diamide + [Reduced NADPH---hemoprotein reductase] <=> 2 Triphosphate + 2 Adenosyl cobyrinate a,c diamide + [Oxidized NADPH---hemoprotein reductase] (R12184, EC 2.5.1.17). Catalysed by cob(I)alamin adenosyltransferase: cobO (L4174_011345).
Step 2: Adenosyl cobyrinate a,c diamide <=> Adenosyl cobyrinate hexaamide. Adenosyl cobyrinate a,c diamide + 4 L-Glutamine + 4 ATP + 4 H2O <=> Adenosyl cobyrinate hexaamide + 4 L-Glutamate + 4 Orthophosphate + 4 ADP (R05225, EC 6.3.5.10). Catalysed by adenosylcobyric acid synthase: L4174_017250.
Step 3: Adenosyl cobyrinate hexaamide <=> Adenosyl cobinamide. ATP + Adenosyl cobyrinate hexaamide + (R)-1-Aminopropan-2-ol <=> ADP + Orthophosphate + Adenosyl cobinamide (R07302, EC 6.3.1.10). Catalysed by adenosylcobinamide-phosphate synthase: L4174_013560.
Step 4: Adenosyl cobinamide <=> Adenosyl cobinamide phosphate. Adenosyl cobinamide + ATP <=> Adenosyl cobinamide phosphate + ADP (R05221, EC 2.7.1.156). Catalysed by adenosylcobinamide kinase / adenosylcobinamide-phosphate guanylyltransferase: cobU (L4174_019900). Alternatively: Adenosyl cobinamide + GTP <=> Adenosyl cobinamide phosphate + GDP (R06558, EC 2.7.1.156). Catalysed by adenosylcobinamide kinase / adenosylcobinamide-phosphate guanylyltransferase: cobU.
- Alternative to steps 3-4: Adenosyl cobyrinate hexaamide <=> Adenosyl cobinamide phosphate. Adenosyl cobyrinate hexaamide + D-1-Aminopropan-2-ol O-phosphate + ATP <=> Adenosyl cobinamide phosphate + ADP + Orthophosphate (R06529, EC 6.3.1.10). Catalysed by adenosylcobinamide-phosphate synthase: L4174_013560.
Step 5: Adenosyl cobinamide phosphate <=> Adenosine-GDP-cobinamide. Adenosyl cobinamide phosphate + GTP <=> Adenosine-GDP-cobinamide + Diphosphate (R05222, EC 2.7.7.62). Catalysed by adenosylcobinamide kinase / adenosylcobinamide-phosphate guanylyltransferase: cobU.
Step 6: New starting compound: Dimethylbenzimidazole <=> N1-(5-Phospho-alpha-D-ribosyl)-5,6-dimethylbenzimidazole. Nicotinate D-ribonucleotide + Dimethylbenzimidazole <=> Nicotinate + N1-(5-Phospho-alpha-D-ribosyl)-5,6-dimethylbenzimidazole + H+ (R04148, EC 2.4.2.21). Catalysed by nicotinate-nucleotide--dimethylbenzimidazole phosphoribosyltransferase: cobT (L4174_019890).
Step 7: N1-(5-Phospho-alpha-D-ribosyl)-5,6-dimethylbenzimidazole <=> alpha-Ribazole. Reaction R04594.
Step 8: Adenosine-GDP-cobinamide + alpha-Ribazole <=> Cobamide coenzyme. Cobamide coenzyme + GMP <=> Adenosine-GDP-cobinamide + alpha-Ribazole (R05223, EC 2.7.8.26). Catalysed by adenosylcobinamide-GDP ribazoletransferase: L4174_019895.

C5 isoprenoid biosynthesis, non-mevalonate pathway (module M00096, complete in this genome)
Step 1: D-Glyceraldehyde 3-phosphate + Pyruvate <=> 1-Deoxy-D-xylulose 5-phosphate. Pyruvate + D-Glyceraldehyde 3-phosphate <=> 1-Deoxy-D-xylulose 5-phosphate + CO2 (R05636, EC 2.2.1.7). Catalysed by 1-deoxy-D-xylulose-5-phosphate synthase: dxs (L4174_003910).
Step 2: 1-Deoxy-D-xylulose 5-phosphate <=> 2-C-Methyl-D-erythritol 4-phosphate. 2-C-Methyl-D-erythritol 4-phosphate + NADP+ <=> 1-Deoxy-D-xylulose 5-phosphate + NADPH + H+ (R05688, EC 1.1.1.267). Catalysed by 1-deoxy-D-xylulose-5-phosphate reductoisomerase: ispC (L4174_003210).
Step 3: 2-C-Methyl-D-erythritol 4-phosphate <=> 4-(Cytidine 5'-diphospho)-2-C-methyl-D-erythritol. 2-C-Methyl-D-erythritol 4-phosphate + CTP <=> 4-(Cytidine 5'-diphospho)-2-C-methyl-D-erythritol + Diphosphate (R05633, EC 2.7.7.60). Catalysed by 2-C-methyl-D-erythritol 4-phosphate cytidylyltransferase: ispD (L4174_002705).
Step 4: 4-(Cytidine 5'-diphospho)-2-C-methyl-D-erythritol <=> 2-Phospho-4-(cytidine 5'-diphospho)-2-C-methyl-D-erythritol. 4-(Cytidine 5'-diphospho)-2-C-methyl-D-erythritol + ATP <=> 2-Phospho-4-(cytidine 5'-diphospho)-2-C-methyl-D-erythritol + ADP (R05634, EC 2.7.1.148). Catalysed by 4-diphosphocytidyl-2-C-methyl-D-erythritol kinase: ispE (L4174_003750).
Step 5: 2-Phospho-4-(cytidine 5'-diphospho)-2-C-methyl-D-erythritol <=> 2-C-Methyl-D-erythritol 2,4-cyclodiphosphate. 2-Phospho-4-(cytidine 5'-diphospho)-2-C-methyl-D-erythritol <=> 2-C-Methyl-D-erythritol 2,4-cyclodiphosphate + CMP (R05637, EC 4.6.1.12). Catalysed by 2-C-methyl-D-erythritol 2,4-cyclodiphosphate synthase: ispF (L4174_002710).
Step 6: 2-C-Methyl-D-erythritol 2,4-cyclodiphosphate <=> 1-Hydroxy-2-methyl-2-butenyl 4-diphosphate. 2-C-Methyl-D-erythritol 2,4-cyclodiphosphate + 2 Reduced ferredoxin <=> 1-Hydroxy-2-methyl-2-butenyl 4-diphosphate + H2O + 2 Oxidized ferredoxin (R08689, EC 1.17.7.1). Catalysed by (E)-4-hydroxy-3-methylbut-2-enyl-diphosphate synthase: ispG (L4174_012485). Alternatively: 1-Hydroxy-2-methyl-2-butenyl 4-diphosphate + H2O + Oxidized flavodoxin <=> 2-C-Methyl-D-erythritol 2,4-cyclodiphosphate + Reduced flavodoxin (R10859, EC 1.17.7.3). Catalysed by (E)-4-hydroxy-3-methylbut-2-enyl-diphosphate synthase: ispG.
Step 7: 1-Hydroxy-2-methyl-2-butenyl 4-diphosphate <=> Isopentenyl diphosphate. 1-Hydroxy-2-methyl-2-butenyl 4-diphosphate + 2 Reduced ferredoxin + 2 H+ <=> Isopentenyl diphosphate + 2 Oxidized ferredoxin + H2O (R05884, EC 1.17.7.4). Catalysed by 4-hydroxy-3-methylbut-2-en-1-yl diphosphate reductase: ispH (L4174_013255).
Step 8: Isopentenyl diphosphate <=> Dimethylallyl diphosphate (R01123, EC 5.3.3.2). Catalysed by isopentenyl-diphosphate Delta-isomerase: idi (L4174_013885).

Deoxyribonucleotide biosynthesis, ADP/GDP/CDP/UDP => dATP/dGTP/dCTP/dUTP (module M00053, complete in this genome)
Step 1: ADP <=> dADP. dADP + Thioredoxin disulfide + H2O <=> Thioredoxin + ADP (R02017, EC 1.17.4.1). Catalysed by ribonucleoside-diphosphate reductase alpha chain: nrdA (L4174_010520); ribonucleoside-diphosphate reductase beta chain: nrdB (L4174_010525).
Step 2: dADP <=> dATP. ATP + dADP <=> ADP + dATP (R01137, EC 2.7.4.6). Catalysed by nucleoside-diphosphate kinase: ndk (L4174_012505).
Step 3: New starting compound: GDP <=> dGDP. dGDP + Thioredoxin disulfide + H2O <=> GDP + Thioredoxin (R02019, EC 1.17.4.1). Catalysed by ribonucleoside-diphosphate reductase alpha chain: nrdA; ribonucleoside-diphosphate reductase beta chain: nrdB.
Step 4: dGDP <=> dGTP. ATP + dGDP <=> ADP + dGTP (R01857, EC 2.7.4.6). Catalysed by nucleoside-diphosphate kinase: ndk.
Step 5: New starting compound: CDP <=> dCDP. dCDP + Thioredoxin disulfide + H2O <=> Thioredoxin + CDP (R02024, EC 1.17.4.1). Catalysed by ribonucleoside-diphosphate reductase alpha chain: nrdA; ribonucleoside-diphosphate reductase beta chain: nrdB.
Step 6: dCDP <=> dCTP. ATP + dCDP <=> ADP + dCTP (R02326, EC 2.7.4.6). Catalysed by nucleoside-diphosphate kinase: ndk.
Step 7: New starting compound: UDP <=> dUDP. dUDP + Thioredoxin disulfide + H2O <=> Thioredoxin + UDP (R02018, EC 1.17.4.1). Catalysed by ribonucleoside-diphosphate reductase alpha chain: nrdA; ribonucleoside-diphosphate reductase beta chain: nrdB.
Step 8: dUDP <=> dUTP. ATP + dUDP <=> ADP + dUTP (R02331, EC 2.7.4.6). Catalysed by nucleoside-diphosphate kinase: ndk.

Thiamine biosynthesis, prokaryotes, AIR (+ DXP/tyrosine) => TMP/TPP (module M00127, complete in this genome)
Step 1: Sulfur-carrier protein <=> Adenylyl-[sulfur-carrier protein]. Reaction R07459.
Step 2: Adenylyl-[sulfur-carrier protein] <=> Thiocarboxy-[sulfur-carrier protein]. [Enzyme]-S-sulfanylcysteine + Adenylyl-[sulfur-carrier protein] + Reduced acceptor <=> AMP + Thiocarboxy-[sulfur-carrier protein] + [Enzyme]-cysteine + Acceptor (R07461, EC 2.8.1.4). Catalysed by tRNA uracil 4-sulfurtransferase: thiI (L4174_003935).
Step 3: New starting compound: L-Tyrosine <=> Iminoglycine. L-Tyrosine + S-Adenosyl-L-methionine + Reduced acceptor <=> Iminoglycine + 4-Cresol + 5'-Deoxyadenosine + L-Methionine + Acceptor (R10246, EC 4.1.99.19). Catalysed by 2-iminoacetate synthase: thiH (L4174_016145).
Step 4: 1-Deoxy-D-xylulose 5-phosphate + Iminoglycine + Thiocarboxy-[sulfur-carrier protein] <=> 2-[(2R,5Z)-2-Carboxy-4-methylthiazol-5(2H)-ylidene]ethyl phosphate. 1-Deoxy-D-xylulose 5-phosphate + Iminoglycine + Thiocarboxy-[sulfur-carrier protein] <=> 2-[(2R,5Z)-2-Carboxy-4-methylthiazol-5(2H)-ylidene]ethyl phosphate + Sulfur-carrier protein + 2 H2O (R10247, EC 2.8.1.10). Catalysed by thiazole synthase: L4174_016150.
Step 5: 2-[(2R,5Z)-2-Carboxy-4-methylthiazol-5(2H)-ylidene]ethyl phosphate <=> 2-(2-Carboxy-4-methylthiazol-5-yl)ethyl phosphate. Reaction R09977.
Step 6: New starting compound: Aminoimidazole ribotide <=> 4-Amino-2-methyl-5-(phosphooxymethyl)pyrimidine. Aminoimidazole ribotide + S-Adenosyl-L-methionine <=> 4-Amino-2-methyl-5-(phosphooxymethyl)pyrimidine + 5'-Deoxyadenosine + L-Methionine + Formate + CO (R03472, EC 4.1.99.17). Catalysed by phosphomethylpyrimidine synthase: thiC (L4174_016170).
Step 7: 4-Amino-2-methyl-5-(phosphooxymethyl)pyrimidine <=> 4-Amino-5-hydroxymethyl-2-methylpyrimidine diphosphate. ATP + 4-Amino-2-methyl-5-(phosphooxymethyl)pyrimidine <=> ADP + 4-Amino-5-hydroxymethyl-2-methylpyrimidine diphosphate (R04509, EC 2.7.4.7). Catalysed by hydroxymethylpyrimidine/phosphomethylpyrimidine kinase: thiD (L4174_019435).
Step 8: 4-Amino-5-hydroxymethyl-2-methylpyrimidine diphosphate + 2-(2-Carboxy-4-methylthiazol-5-yl)ethyl phosphate <=> Thiamin monophosphate. 4-Amino-5-hydroxymethyl-2-methylpyrimidine diphosphate + 2-(2-Carboxy-4-methylthiazol-5-yl)ethyl phosphate <=> Thiamin monophosphate + Diphosphate + CO2 (R10712, EC 2.5.1.3). Catalysed by thiamine-phosphate pyrophosphorylase: thiE (L4174_016165).
Step 9: Thiamin monophosphate <=> Thiamin diphosphate. ATP + Thiamin monophosphate <=> ADP + Thiamin diphosphate (R00617, EC 2.7.4.16). Catalysed by thiamine-monophosphate kinase: thiL (L4174_012345).

Citrate cycle, first carbon oxidation, oxaloacetate => 2-oxoglutarate (module M00010, complete in this genome)
Step 1: Oxaloacetate + Acetyl-CoA <=> Citrate. Citrate + CoA <=> Acetyl-CoA + H2O + Oxaloacetate (R00351, EC 2.3.3.5). Catalysed by 2-methylcitrate synthase: prpC (L4174_023145).
Step 2: Citrate <=> Isocitrate. Citrate <=> cis-Aconitate + H2O (R01325, EC 4.2.1.3). Catalysed by aconitate hydratase 2 / 2-methylisocitrate dehydratase: acnB (L4174_002155); aconitate hydratase A / 2-methylisocitrate dehydratase: acnA (L4174_008070). Then: Isocitrate <=> cis-Aconitate + H2O (R01900, EC 4.2.1.3). Catalysed by aconitate hydratase 2 / 2-methylisocitrate dehydratase: acnB; aconitate hydratase A / 2-methylisocitrate dehydratase: acnA. Alternatively: Citrate <=> Isocitrate (R01324, EC 4.2.1.3). Catalysed by aconitate hydratase 2 / 2-methylisocitrate dehydratase: acnB; aconitate hydratase A / 2-methylisocitrate dehydratase: acnA.
Step 3: Isocitrate <=> 2-Oxoglutarate. Isocitrate + NADP+ <=> Oxalosuccinate + NADPH + H+ (R01899, EC 1.1.1.42). Catalysed by isocitrate dehydrogenase: icd (L4174_011475). Then: Oxalosuccinate <=> 2-Oxoglutarate + CO2 (R00268, EC 1.1.1.42). Catalysed by isocitrate dehydrogenase: icd. Alternatively: Isocitrate + NADP+ <=> 2-Oxoglutarate + CO2 + NADPH + H+ (R00267, EC 1.1.1.42). Catalysed by isocitrate dehydrogenase: icd.

Lysine biosynthesis, succinyl-DAP pathway, aspartate => lysine (module M00016, complete in this genome)
Step 1: L-Aspartate <=> 4-Phospho-L-aspartate. ATP + L-Aspartate <=> ADP + 4-Phospho-L-aspartate (R00480, EC 2.7.2.4). Catalysed by bifunctional aspartokinase / homoserine dehydrogenase 1: thrA (L4174_013490).
Step 2: 4-Phospho-L-aspartate <=> L-Aspartate 4-semialdehyde. Reaction R02291.
Step 3: L-Aspartate 4-semialdehyde <=> (2S,4S)-4-Hydroxy-2,3,4,5-tetrahydrodipicolinate. Reaction R10147.
Step 4: (2S,4S)-4-Hydroxy-2,3,4,5-tetrahydrodipicolinate <=> 2,3,4,5-Tetrahydrodipicolinate. 2,3,4,5-Tetrahydrodipicolinate + NAD+ + H2O <=> (2S,4S)-4-Hydroxy-2,3,4,5-tetrahydrodipicolinate + NADH + H+ (R04198, EC 1.17.1.8). Catalysed by 4-hydroxy-tetrahydrodipicolinate reductase: dapB (L4174_013250). Alternatively: 2,3,4,5-Tetrahydrodipicolinate + NADP+ + H2O <=> (2S,4S)-4-Hydroxy-2,3,4,5-tetrahydrodipicolinate + NADPH + H+ (R04199, EC 1.17.1.8). Catalysed by 4-hydroxy-tetrahydrodipicolinate reductase: dapB.
Step 5: 2,3,4,5-Tetrahydrodipicolinate <=> N-Succinyl-2-L-amino-6-oxoheptanedioate. Succinyl-CoA + 2,3,4,5-Tetrahydrodipicolinate + H2O <=> CoA + N-Succinyl-2-L-amino-6-oxoheptanedioate (R04365, EC 2.3.1.117). Catalysed by 2,3,4,5-tetrahydropyridine-2,6-dicarboxylate N-succinyltransferase: dapD (L4174_003000).
Step 6: N-Succinyl-2-L-amino-6-oxoheptanedioate <=> N-Succinyl-LL-2,6-diaminoheptanedioate. Reaction R04475.
Step 7: N-Succinyl-LL-2,6-diaminoheptanedioate <=> LL-2,6-Diaminoheptanedioate. N-Succinyl-LL-2,6-diaminoheptanedioate + H2O <=> Succinate + LL-2,6-Diaminoheptanedioate (R02734, EC 3.5.1.18). Catalysed by succinyl-diaminopimelate desuccinylase: dapE (L4174_004085).
Step 8: LL-2,6-Diaminoheptanedioate <=> meso-2,6-Diaminoheptanedioate (R02735, EC 5.1.1.7). Catalysed by diaminopimelate epimerase: dapF (L4174_016010).
Step 9: meso-2,6-Diaminoheptanedioate <=> L-Lysine. meso-2,6-Diaminoheptanedioate <=> L-Lysine + CO2 (R00451, EC 4.1.1.20). Catalysed by diaminopimelate decarboxylase: lysA (L4174_016015).

UDP-MurNAc biosynthesis, Fru-6P => UDP-MurNAc (module M00995, complete in this genome)
Step 1: D-Fructose 6-phosphate <=> D-Glucosamine 6-phosphate. L-Glutamine + D-Fructose 6-phosphate <=> L-Glutamate + D-Glucosamine 6-phosphate (R00768, EC 2.6.1.16). Catalysed by glutamine---fructose-6-phosphate transaminase (isomerizing): glmS (L4174_016390).
Step 2: D-Glucosamine 6-phosphate <=> alpha-D-Glucosamine 1-phosphate. alpha-D-Glucosamine 1-phosphate <=> D-Glucosamine 6-phosphate (R02060, EC 5.4.2.10). Catalysed by phosphoglucosamine mutase: glmM (L4174_013180).
Step 3: alpha-D-Glucosamine 1-phosphate <=> N-Acetyl-alpha-D-glucosamine 1-phosphate. Acetyl-CoA + alpha-D-Glucosamine 1-phosphate <=> CoA + N-Acetyl-alpha-D-glucosamine 1-phosphate (R05332, EC 2.3.1.157). Catalysed by bifunctional UDP-N-acetylglucosamine pyrophosphorylase / glucosamine-1-phosphate N-acetyltransferase: glmU (L4174_016400).
Step 4: N-Acetyl-alpha-D-glucosamine 1-phosphate <=> UDP-N-acetyl-alpha-D-glucosamine. UTP + N-Acetyl-alpha-D-glucosamine 1-phosphate <=> Diphosphate + UDP-N-acetyl-alpha-D-glucosamine (R00416, EC 2.7.7.23). Catalysed by bifunctional UDP-N-acetylglucosamine pyrophosphorylase / glucosamine-1-phosphate N-acetyltransferase: glmU.
Step 5: UDP-N-acetyl-alpha-D-glucosamine <=> UDP-N-acetyl-3-(1-carboxyvinyl)-D-glucosamine. Phosphoenolpyruvate + UDP-N-acetyl-alpha-D-glucosamine <=> UDP-N-acetyl-3-(1-carboxyvinyl)-D-glucosamine + Orthophosphate (R00660, EC 2.5.1.7). Catalysed by UDP-N-acetylglucosamine 1-carboxyvinyltransferase: murA (L4174_001890).
Step 6: UDP-N-acetyl-3-(1-carboxyvinyl)-D-glucosamine <=> UDP-N-acetylmuramate. UDP-N-acetylmuramate + NAD+ <=> UDP-N-acetyl-3-(1-carboxyvinyl)-D-glucosamine + NADH + H+ (R03191, EC 1.3.1.98). Catalysed by UDP-N-acetylmuramate dehydrogenase: murB (L4174_015600). Alternatively: UDP-N-acetylmuramate + NADP+ <=> UDP-N-acetyl-3-(1-carboxyvinyl)-D-glucosamine + NADPH + H+ (R03192, EC 1.3.1.98). Catalysed by UDP-N-acetylmuramate dehydrogenase: murB.

Shikimate pathway, phosphoenolpyruvate + erythrose-4P => chorismate (module M00022, complete in this genome)
Step 1: Phosphoenolpyruvate + D-Erythrose 4-phosphate <=> 2-Dehydro-3-deoxy-D-arabino-heptonate 7-phosphate. Phosphoenolpyruvate + D-Erythrose 4-phosphate + H2O <=> 2-Dehydro-3-deoxy-D-arabino-heptonate 7-phosphate + Orthophosphate (R01826, EC 2.5.1.54). Catalysed by 3-deoxy-7-phosphoheptulonate synthase: L4174_007910; 3-deoxy-7-phosphoheptulonate synthase: L4174_010630.
Step 2: 2-Dehydro-3-deoxy-D-arabino-heptonate 7-phosphate <=> 3-Dehydroquinate. Reaction R03083.
Step 3: 3-Dehydroquinate <=> 3-Dehydroshikimate. 3-Dehydroquinate <=> 3-Dehydroshikimate + H2O (R03084, EC 4.2.1.10). Catalysed by 3-dehydroquinate dehydratase II: aroQ (L4174_015395).
Step 4: 3-Dehydroshikimate <=> Shikimate. Shikimate + NADP+ <=> 3-Dehydroshikimate + NADPH + H+ (R02413, EC 1.1.1.25). Catalysed by shikimate dehydrogenase: aroE (L4174_016245).
Step 5: Shikimate <=> Shikimate 3-phosphate. ATP + Shikimate <=> ADP + Shikimate 3-phosphate (R02412, EC 2.7.1.71). Catalysed by shikimate kinase: aroK (L4174_001250).
Step 6: Shikimate 3-phosphate <=> 5-O-(1-Carboxyvinyl)-3-phosphoshikimate. Phosphoenolpyruvate + Shikimate 3-phosphate <=> Orthophosphate + 5-O-(1-Carboxyvinyl)-3-phosphoshikimate (R03460, EC 2.5.1.19). Catalysed by 3-phosphoshikimate 1-carboxyvinyltransferase: aroA (L4174_010495).
Step 7: 5-O-(1-Carboxyvinyl)-3-phosphoshikimate <=> Chorismate. 5-O-(1-Carboxyvinyl)-3-phosphoshikimate <=> Chorismate + Orthophosphate (R01714, EC 4.2.3.5). Catalysed by chorismate synthase: aroC (L4174_012175).

Riboflavin biosynthesis, plants and bacteria, GTP => riboflavin/FMN/FAD (module M00125, complete in this genome)
Step 1: GTP <=> 2,5-Diamino-6-(5-phospho-D-ribosylamino)pyrimidin-4(3H)-one. GTP + 4 H2O <=> Formate + 2,5-Diamino-6-(5-phospho-D-ribosylamino)pyrimidin-4(3H)-one + 2 Orthophosphate (R00425, EC 3.5.4.25). Catalysed by 3,4-dihydroxy 2-butanone 4-phosphate synthase / GTP cyclohydrolase II: ribBA (L4174_012360).
Step 2: 2,5-Diamino-6-(5-phospho-D-ribosylamino)pyrimidin-4(3H)-one <=> 5-Amino-6-(5'-phosphoribosylamino)uracil. 2,5-Diamino-6-(5-phospho-D-ribosylamino)pyrimidin-4(3H)-one + H2O <=> 5-Amino-6-(5'-phosphoribosylamino)uracil + Ammonia (R03459, EC 3.5.4.26). Catalysed by diaminohydroxyphosphoribosylaminopyrimidine deaminase / 5-amino-6-(5-phosphoribosylamino)uracil reductase: ribD (L4174_012370).
Step 3: 5-Amino-6-(5'-phosphoribosylamino)uracil <=> 5-Amino-6-(5'-phospho-D-ribitylamino)uracil. 5-Amino-6-(5'-phospho-D-ribitylamino)uracil + NADP+ <=> 5-Amino-6-(5'-phosphoribosylamino)uracil + NADPH + H+ (R03458, EC 1.1.1.193). Catalysed by diaminohydroxyphosphoribosylaminopyrimidine deaminase / 5-amino-6-(5-phosphoribosylamino)uracil reductase: ribD.
Step 4: 5-Amino-6-(5'-phospho-D-ribitylamino)uracil <=> 5-Amino-6-(1-D-ribitylamino)uracil. 5-Amino-6-(5'-phospho-D-ribitylamino)uracil + H2O <=> 5-Amino-6-(1-D-ribitylamino)uracil + Orthophosphate (R07280, EC 3.1.3.104). Catalysed by FMN hydrolase / 5-amino-6-(5-phospho-D-ribitylamino)uracil phosphatase: yigB (L4174_015995).
Step 5: New starting compound: D-Ribulose 5-phosphate <=> L-3,4-Dihydroxybutan-2-one 4-phosphate. D-Ribulose 5-phosphate <=> L-3,4-Dihydroxybutan-2-one 4-phosphate + Formate (R07281, EC 4.1.99.12). Catalysed by 3,4-dihydroxy 2-butanone 4-phosphate synthase: ribB (L4174_019065); 3,4-dihydroxy 2-butanone 4-phosphate synthase / GTP cyclohydrolase II: ribBA.
Step 6: 5-Amino-6-(1-D-ribitylamino)uracil + L-3,4-Dihydroxybutan-2-one 4-phosphate <=> 6,7-Dimethyl-8-(D-ribityl)lumazine. 5-Amino-6-(1-D-ribitylamino)uracil + L-3,4-Dihydroxybutan-2-one 4-phosphate <=> 6,7-Dimethyl-8-(D-ribityl)lumazine + 2 H2O + Orthophosphate (R04457, EC 2.5.1.78). Catalysed by 6,7-dimethyl-8-ribityllumazine synthase: ribE (L4174_012355).
Step 7: 6,7-Dimethyl-8-(D-ribityl)lumazine <=> Riboflavin. Reaction R00066.
Step 8: Riboflavin <=> FMN. Reaction R00549.
Step 9: FMN <=> FAD. Reaction R00161.

De novo pyrimidine biosynthesis, glutamine (+ PRPP) => UMP (module M00051, complete in this genome)
Step 1: L-Glutamine <=> Carbamoyl phosphate. 2 ATP + L-Glutamine + HCO3- + H2O <=> 2 ADP + Orthophosphate + L-Glutamate + Carbamoyl phosphate (R00575, EC 6.3.5.5). Catalysed by carbamoyl-phosphate synthase large subunit: L4174_012090, carB (L4174_013240); carbamoyl-phosphate synthase small subunit: carA (L4174_013245).
Step 2: Carbamoyl phosphate <=> N-Carbamoyl-L-aspartate. Carbamoyl phosphate + L-Aspartate <=> Orthophosphate + N-Carbamoyl-L-aspartate (R01397, EC 2.1.3.2). Catalysed by aspartate carbamoyltransferase catalytic subunit: pyrB (L4174_013865); aspartate carbamoyltransferase regulatory subunit: pyrI (L4174_013870).
Step 3: N-Carbamoyl-L-aspartate <=> (S)-Dihydroorotate. (S)-Dihydroorotate + H2O <=> N-Carbamoyl-L-aspartate (R01993, EC 3.5.2.3). Catalysed by dihydroorotase: pyrC (L4174_010260).
Step 4: (S)-Dihydroorotate <=> Orotate. (S)-Dihydroorotate + Quinone <=> Orotate + Hydroquinone (R01868, EC 1.3.5.2). Catalysed by dihydroorotate dehydrogenase: pyrD (L4174_008230).
Step 5: Orotate + 5-Phospho-alpha-D-ribose 1-diphosphate <=> Orotidine 5'-phosphate. Orotidine 5'-phosphate + Diphosphate <=> Orotate + 5-Phospho-alpha-D-ribose 1-diphosphate (R01870, EC 2.4.2.10). Catalysed by orotate phosphoribosyltransferase: pyrE (L4174_000885).
Step 6: Orotidine 5'-phosphate <=> UMP. Orotidine 5'-phosphate <=> UMP + CO2 (R00965, EC 4.1.1.23). Catalysed by orotidine-5'-phosphate decarboxylase: pyrF (L4174_010465).

Leucine degradation, leucine => acetoacetate + acetyl-CoA (module M00036, complete in this genome)
Step 1: L-Leucine <=> 4-Methyl-2-oxopentanoate. L-Leucine + 2-Oxoglutarate <=> 4-Methyl-2-oxopentanoate + L-Glutamate (R01090, EC 2.6.1.42). Catalysed by branched-chain amino acid aminotransferase: L4174_016365.
Step 2: 4-Methyl-2-oxopentanoate + Enzyme N6-(lipoyl)lysine => [Dihydrolipoyllysine-residue (2-methylpropanoyl)transferase] S-(3-methylbutanoyl)dihydrolipoyllysine. 4-Methyl-2-oxopentanoate + Thiamin diphosphate <=> 3-Methyl-1-hydroxybutyl-ThPP + CO2 (R07601, EC 1.2.4.4). Catalysed by 2-oxoisovalerate dehydrogenase E1 component subunit alpha: pdhA (L4174_018635). Then: 3-Methyl-1-hydroxybutyl-ThPP + Enzyme N6-(lipoyl)lysine <=> [Dihydrolipoyllysine-residue (2-methylpropanoyl)transferase] S-(3-methylbutanoyl)dihydrolipoyllysine + Thiamin diphosphate (R07602, EC 1.2.4.4). Catalysed by 2-oxoisovalerate dehydrogenase E1 component subunit alpha: pdhA.
Step 3: [Dihydrolipoyllysine-residue (2-methylpropanoyl)transferase] S-(3-methylbutanoyl)dihydrolipoyllysine <=> 3-Methylbutanoyl-CoA + Enzyme N6-(dihydrolipoyl)lysine. Reaction R04097.
Step 4: Enzyme N6-(dihydrolipoyl)lysine <=> Enzyme N6-(lipoyl)lysine. Enzyme N6-(dihydrolipoyl)lysine + NAD+ <=> Enzyme N6-(lipoyl)lysine + NADH + H+ (R07618, EC 1.8.1.4). Catalysed by dihydrolipoyl dehydrogenase: lpdA (L4174_002140).
Step 5: From the product of step 3: 3-Methylbutanoyl-CoA <=> 3-Methylcrotonyl-CoA. Reaction R04095.
Step 6: 3-Methylcrotonyl-CoA <=> 3-Methylglutaconyl-CoA. ATP + 3-Methylcrotonyl-CoA + HCO3- <=> ADP + Orthophosphate + 3-Methylglutaconyl-CoA (R04138, EC 6.4.1.4). Catalysed by 3-methylcrotonyl-CoA carboxylase beta subunit: L4174_004885.
Step 7: 3-Methylglutaconyl-CoA <=> (S)-3-Hydroxy-3-methylglutaryl-CoA. Reaction R02085.
Step 8: (S)-3-Hydroxy-3-methylglutaryl-CoA <=> Acetoacetate. (S)-3-Hydroxy-3-methylglutaryl-CoA <=> Acetyl-CoA + Acetoacetate (R01360, EC 4.1.3.4). Catalysed by hydroxymethylglutaryl-CoA lyase: L4174_018420.

Glyoxylate cycle (module M00012, complete in this genome)
Step 1: Acetyl-CoA + Oxaloacetate <=> Citrate. Reaction R00351 (prpC), as in step 1 of module M00010.
Step 2: Citrate <=> cis-Aconitate. Reaction R01325 (acnB, acnA), as in step 2 of module M00010.
Step 3: cis-Aconitate <=> Isocitrate. Reaction R01900 (acnB, acnA), as in step 2 of module M00010.
Step 4: Isocitrate <=> Glyoxylate. Isocitrate <=> Succinate + Glyoxylate (R00479, EC 4.1.3.1). Catalysed by isocitrate/methylisocitrate lyase: aceA (L4174_012610).
Step 5: Acetyl-CoA + Glyoxylate <=> (S)-Malate. (S)-Malate + CoA <=> Acetyl-CoA + H2O + Glyoxylate (R00472, EC 2.3.3.9). Catalysed by malate synthase: aceB (L4174_006805), aceB (L4174_012615).
Step 6: (S)-Malate <=> Oxaloacetate. (S)-Malate + NAD+ <=> Oxaloacetate + NADH + H+ (R00342, EC 1.1.1.37). Catalysed by malate dehydrogenase: mdh (L4174_014365).

Gluconeogenesis, oxaloacetate => fructose-6P (module M00003, complete in this genome)
Step 1: Oxaloacetate <=> Phosphoenolpyruvate. ATP + Oxaloacetate <=> ADP + Phosphoenolpyruvate + CO2 (R00341, EC 4.1.1.49). Catalysed by phosphoenolpyruvate carboxykinase (ATP): pckA (L4174_015845).
Step 2: Phosphoenolpyruvate <=> 2-Phospho-D-glycerate. 2-Phospho-D-glycerate <=> Phosphoenolpyruvate + H2O (R00658, EC 4.2.1.11). Catalysed by enolase 1/2/3: eno (L4174_002695).
Step 3: 2-Phospho-D-glycerate <=> 3-Phospho-D-glycerate (R01518, EC 5.4.2.12). Catalysed by 2,3-bisphosphoglycerate-independent phosphoglycerate mutase: gpmM (L4174_001015).
Step 4: 3-Phospho-D-glycerate <=> 3-Phospho-D-glyceroyl phosphate. Reaction R01512.
Step 5: 3-Phospho-D-glyceroyl phosphate <=> D-Glyceraldehyde 3-phosphate. Reaction R01061 or R01063.
Step 6: D-Glyceraldehyde 3-phosphate <=> Glycerone phosphate (R01015, EC 5.3.1.1). Catalysed by triosephosphate isomerase (TIM): tpiA (L4174_001065).
Step 7: Glycerone phosphate + D-Glyceraldehyde 3-phosphate <=> D-Fructose 1,6-bisphosphate. D-Fructose 1,6-bisphosphate <=> Glycerone phosphate + D-Glyceraldehyde 3-phosphate (R01068, EC 4.1.2.13). Catalysed by fructose-bisphosphate aldolase, class II: fbaA (L4174_002510).
Step 8: D-Fructose 1,6-bisphosphate <=> D-Fructose 6-phosphate. D-Fructose 1,6-bisphosphate + H2O <=> D-Fructose 6-phosphate + Orthophosphate (R00762, EC 3.1.3.11). Catalysed by fructose-1,6-bisphosphatase II: glpX (L4174_001090); fructose-1,6-bisphosphatase I: fbp (L4174_014400).

Menaquinone biosynthesis, chorismate (+ polyprenyl-PP) => menaquinol (module M00116, complete in this genome)
Step 1: Chorismate <=> Isochorismate. Reaction R01717.
Step 2: Isochorismate <=> 2-Succinyl-5-enolpyruvyl-6-hydroxy-3-cyclohexene-1-carboxylate. Isochorismate + 2-Oxoglutarate <=> 2-Succinyl-5-enolpyruvyl-6-hydroxy-3-cyclohexene-1-carboxylate + CO2 (R08165, EC 2.2.1.9). Catalysed by 2-succinyl-5-enolpyruvyl-6-hydroxy-3-cyclohexene-1-carboxylate synthase: menD (L4174_023165).
Step 3: 2-Succinyl-5-enolpyruvyl-6-hydroxy-3-cyclohexene-1-carboxylate <=> (1R,6R)-6-Hydroxy-2-succinylcyclohexa-2,4-diene-1-carboxylate. 2-Succinyl-5-enolpyruvyl-6-hydroxy-3-cyclohexene-1-carboxylate <=> (1R,6R)-6-Hydroxy-2-succinylcyclohexa-2,4-diene-1-carboxylate + Pyruvate (R08166, EC 4.2.99.20). Catalysed by 2-succinyl-6-hydroxy-2,4-cyclohexadiene-1-carboxylate synthase: menH (L4174_023170).
Step 4: (1R,6R)-6-Hydroxy-2-succinylcyclohexa-2,4-diene-1-carboxylate <=> 2-Succinylbenzoate. 2-Succinylbenzoate + H2O <=> (1R,6R)-6-Hydroxy-2-succinylcyclohexa-2,4-diene-1-carboxylate (R04031, EC 4.2.1.113). Catalysed by o-succinylbenzoate synthase: menC (L4174_023190).
Step 5: 2-Succinylbenzoate <=> 2-Succinylbenzoyl-CoA. ATP + 2-Succinylbenzoate + CoA <=> AMP + Diphosphate + 2-Succinylbenzoyl-CoA (R04030, EC 6.2.1.26). Catalysed by o-succinylbenzoate---CoA ligase: menE (L4174_023195).
Step 6: 2-Succinylbenzoyl-CoA <=> 1,4-Dihydroxy-2-naphthoyl-CoA. 2-Succinylbenzoyl-CoA <=> 1,4-Dihydroxy-2-naphthoyl-CoA + H2O (R07263, EC 4.1.3.36). Catalysed by naphthoate synthase: menB (L4174_023185).
Step 7: 1,4-Dihydroxy-2-naphthoyl-CoA <=> 1,4-Dihydroxy-2-naphthoate. Reaction R07262.
Step 8: 1,4-Dihydroxy-2-naphthoate + all-trans-Polyprenyl diphosphate <=> Demethylmenaquinol. Reaction R10757.
Step 9: Demethylmenaquinol <=> Menaquinol. Demethylmenaquinol + S-Adenosyl-L-methionine <=> Menaquinol + S-Adenosyl-L-homocysteine (R09736, EC 2.1.1.163). Catalysed by demethylmenaquinone methyltransferase / 2-methoxy-6-polyprenyl-1,4-benzoquinol methylase: ubiE (L4174_016110).

Ubiquinone biosynthesis, prokaryotes, chorismate (+ polyprenyl-PP) => ubiquinol (module M00117, complete in this genome)
Step 1: Chorismate <=> 4-Hydroxybenzoate. Reaction R01302.
Step 2: 4-Hydroxybenzoate + all-trans-Polyprenyl diphosphate <=> 4-Hydroxy-3-polyprenylbenzoate. all-trans-Polyprenyl diphosphate + 4-Hydroxybenzoate <=> 4-Hydroxy-3-polyprenylbenzoate + Diphosphate (R05000, EC 2.5.1.39). Catalysed by 4-hydroxybenzoate polyprenyltransferase: ubiA (L4174_000640).
Step 3: 4-Hydroxy-3-polyprenylbenzoate <=> 2-Polyprenylphenol. 2-Polyprenylphenol + CO2 <=> 4-Hydroxy-3-polyprenylbenzoate (R04985, EC 4.1.1.98). Catalysed by 4-hydroxy-3-polyprenylbenzoate decarboxylase: ubiD (L4174_000335).
Step 4: 2-Polyprenylphenol <=> 2-Polyprenyl-6-hydroxyphenol. Reaction R08768.
Step 5: 2-Polyprenyl-6-hydroxyphenol <=> 2-Polyprenyl-6-methoxyphenol. 2-Polyprenyl-6-hydroxyphenol + S-Adenosyl-L-methionine <=> 2-Polyprenyl-6-methoxyphenol + S-Adenosyl-L-homocysteine (R08769, EC 2.1.1.222). Catalysed by 2-polyprenyl-6-hydroxyphenyl methylase / 3-demethylubiquinone-9 3-methyltransferase: ubiG (L4174_010510).
Step 6: 2-Polyprenyl-6-methoxyphenol <=> 2-Methoxy-6-all-trans-polyprenyl-1,4-benzoquinol. 2-Polyprenyl-6-methoxyphenol + Oxygen <=> 2-Methoxy-6-all-trans-polyprenyl-1,4-benzoquinol + H2O (R12658, EC 1.14.13.-). Catalysed by 2-octaprenyl-6-methoxyphenol hydroxylase: ubiH (L4174_002565).
Step 7: 2-Methoxy-6-all-trans-polyprenyl-1,4-benzoquinol <=> 5-Methoxy-2-methyl-3-(all-trans-polyprenyl)benzene-1,4-diol. S-Adenosyl-L-methionine + 2-Methoxy-6-all-trans-polyprenyl-1,4-benzoquinol <=> S-Adenosyl-L-homocysteine + 5-Methoxy-2-methyl-3-(all-trans-polyprenyl)benzene-1,4-diol (R09737, EC 2.1.1.201). Catalysed by demethylmenaquinone methyltransferase / 2-methoxy-6-polyprenyl-1,4-benzoquinol methylase: ubiE.
Step 8: 5-Methoxy-2-methyl-3-(all-trans-polyprenyl)benzene-1,4-diol <=> 3-Demethylubiquinol. Reaction R12067.
Step 9: 3-Demethylubiquinol <=> Ubiquinol. S-Adenosyl-L-methionine + 3-Demethylubiquinol <=> S-Adenosyl-L-homocysteine + Ubiquinol (R12657, EC 2.1.1.64). Catalysed by 2-polyprenyl-6-hydroxyphenyl methylase / 3-demethylubiquinone-9 3-methyltransferase: ubiG.

Pyridoxal phosphate biosynthesis, erythrose-4P => pyridoxal-P (module M00124, complete in this genome)
Step 1: D-Erythrose 4-phosphate <=> 4-Phospho-D-erythronate. D-Erythrose 4-phosphate + NAD+ + H2O <=> 4-Phospho-D-erythronate + NADH + H+ (R01825, EC 1.2.1.72). Catalysed by D-erythrose 4-phosphate dehydrogenase: epd (L4174_002500).
Step 2: 4-Phospho-D-erythronate <=> 2-Oxo-3-hydroxy-4-phosphobutanoate. Reaction R04210.
Step 3: 2-Oxo-3-hydroxy-4-phosphobutanoate <=> O-Phospho-4-hydroxy-L-threonine. O-Phospho-4-hydroxy-L-threonine + 2-Oxoglutarate <=> 2-Oxo-3-hydroxy-4-phosphobutanoate + L-Glutamate (R05085, EC 2.6.1.52). Catalysed by phosphoserine aminotransferase: serC (L4174_010500).
Step 4: O-Phospho-4-hydroxy-L-threonine <=> 2-Amino-3-oxo-4-phosphonooxybutyrate. O-Phospho-4-hydroxy-L-threonine + NAD+ <=> 2-Amino-3-oxo-4-phosphonooxybutyrate + NADH + H+ (R05681, EC 1.1.1.262). Catalysed by 4-hydroxythreonine-4-phosphate dehydrogenase: pdxA (L4174_014285).
Step 5: 2-Amino-3-oxo-4-phosphonooxybutyrate <=> 3-Amino-2-oxopropyl phosphate. 2-Amino-3-oxo-4-phosphonooxybutyrate <=> 3-Amino-2-oxopropyl phosphate + CO2 (R07406, EC 1.1.1.262). Catalysed by 4-hydroxythreonine-4-phosphate dehydrogenase: pdxA.
Step 6: 3-Amino-2-oxopropyl phosphate <=> Pyridoxine phosphate. 3-Amino-2-oxopropyl phosphate + 1-Deoxy-D-xylulose 5-phosphate <=> Pyridoxine phosphate + Orthophosphate + 2 H2O (R05838, EC 2.6.99.2). Catalysed by pyridoxine 5-phosphate synthase: pdxJ (L4174_002660).
Step 7: Pyridoxine phosphate <=> Pyridoxal phosphate. Pyridoxine phosphate + Oxygen <=> Hydrogen peroxide + Pyridoxal phosphate (R00278, EC 1.4.3.5). Catalysed by pyridoxamine 5'-phosphate oxidase: pdxH (L4174_022500).

Guanine ribonucleotide biosynthesis, IMP => GDP,GTP (module M00050, complete in this genome)
Step 1: IMP <=> Xanthosine 5'-phosphate. IMP + NAD+ + H2O <=> Xanthosine 5'-phosphate + NADH + H+ (R01130, EC 1.1.1.205). Catalysed by IMP dehydrogenase: guaB (L4174_012445).
Step 2: Xanthosine 5'-phosphate <=> GMP. ATP + Xanthosine 5'-phosphate + Ammonia <=> AMP + Diphosphate + GMP (R01230, EC 6.3.5.2). Catalysed by GMP synthase (glutamine-hydrolysing): guaA (L4174_012440), L4174_020000. Alternatively: ATP + Xanthosine 5'-phosphate + L-Glutamine + H2O <=> AMP + Diphosphate + GMP + L-Glutamate (R01231, EC 6.3.5.2). Catalysed by GMP synthase (glutamine-hydrolysing): guaA, L4174_020000.
Step 3: GMP <=> GDP. ATP + GMP <=> ADP + GDP (R00332, EC 2.7.4.8). Catalysed by guanylate kinase: gmk (L4174_000790).
Step 4: GDP <=> GTP. ATP + GDP <=> ADP + GTP (R00330, EC 2.7.4.6). Catalysed by nucleoside-diphosphate kinase: ndk.

Pyrimidine ribonucleotide biosynthesis, UMP => UDP/UTP,CDP/CTP (module M00052, complete in this genome)
Step 1: UMP <=> UDP. ATP + UMP <=> ADP + UDP (R00158, EC 2.7.4.22). Catalysed by uridylate kinase: pyrH (L4174_003190).
Step 2: UDP <=> UTP. ATP + UDP <=> ADP + UTP (R00156, EC 2.7.4.6). Catalysed by nucleoside-diphosphate kinase: ndk.
Step 3: UTP <=> CTP. ATP + UTP + Ammonia <=> ADP + Orthophosphate + CTP (R00571, EC 6.3.4.2). Catalysed by CTP synthase: L4174_002690. Alternatively: ATP + UTP + L-Glutamine + H2O <=> ADP + Orthophosphate + CTP + L-Glutamate (R00573, EC 6.3.4.2). Catalysed by CTP synthase: L4174_002690.
Step 4: CTP <=> CDP. ATP + CDP <=> ADP + CTP (R00570, EC 2.7.4.6). Catalysed by nucleoside-diphosphate kinase: ndk.
